One subsystem of blankName (saracardoso/Metabolic_Models), a genome-scale metabolic model of Homo sapiens: 4034 reactions and 586 genes (part 20 of 22).

3586. MAR07719
   uridine [cytosol] <-> uridine [mitochondria]
   Genes: SLC29A1
   MetaNetX MNXR105165

3587. MAR08862
   uridine [cytosol] -> uridine [nucleus]
   MetaNetX MNXR105165 Closed in the default model.

3588. MAR07718
   uridine [cytosol] -> uridine [lysosome]
   Genes: SLC29A3
   MetaNetX MNXR105165 Closed in the default model.

3589. Uridine Transport in via Proton Symport Reversible
   H+ [extracellular] + uridine [extracellular] <-> H+ [cytosol] + uridine [cytosol]
   Genes: SLC28A3
   Rhea 29954, 29951; MetaNetX MNXR105166

3590. MAR06358
   2 Na+ [extracellular] + uridine [extracellular] -> 2 Na+ [cytosol] + uridine [cytosol]
   Genes: SLC28A3
   Evidence: PMID 12856181
   MetaNetX MNXR105168 Closed in the default model.

3591. MAR05039
   deoxyadenosine [extracellular] + Na+ [extracellular] -> deoxyadenosine [cytosol] + Na+ [cytosol]
   Genes: SLC28A1
   Evidence: PMID 12856181, 10772724
   MetaNetX MNXR105433 Closed in the default model.

3592. MAR06367
   deoxyadenosine [cytosol] -> deoxyadenosine [extracellular]
   Genes: SLC29A1 or SLC29A2
   Evidence: PMID 12838422, 12006583, 14747464, 16595656, 17187757, 17279066, 7479738
   MetaNetX MNXR97081 Closed in the default model.

3593. MAR06363
   deoxyadenosine [extracellular] + 2 Na+ [extracellular] -> deoxyadenosine [cytosol] + 2 Na+ [cytosol]
   Genes: SLC28A3
   Evidence: PMID 12856181 Closed in the default model.

3594. MAR05040
   deoxycytidine [extracellular] + Na+ [extracellular] -> deoxycytidine [cytosol] + Na+ [cytosol]
   Genes: SLC28A1
   Evidence: PMID 12856181, 10772724
   MetaNetX MNXR105434 Closed in the default model.

3595. MAR06368
   deoxycytidine [cytosol] <-> deoxycytidine [extracellular]
   Genes: SLC29A1 or SLC29A2
   Evidence: PMID 12838422, 12006583, 14747464, 16595656, 17187757, 17279066, 7479738
   MetaNetX MNXR97208

3596. MAR06364
   deoxycytidine [extracellular] + 2 Na+ [extracellular] -> deoxycytidine [cytosol] + 2 Na+ [cytosol]
   Genes: SLC28A3
   Evidence: PMID 12856181 Closed in the default model.

3597. MAR08475
   deoxycytidine [cytosol] <-> deoxycytidine [mitochondria]
   Genes: SLC29A1 or SLC29A2
   Evidence: PMID 12838422, 12006583, 14747464, 16595656, 17187757, 17279066, 7479738

3598. MAR08476
   deoxycytidine [cytosol] <-> deoxycytidine [nucleus]
   Genes: SLC29A1 or SLC29A2
   Evidence: PMID 12838422, 12006583, 14747464, 16595656, 17187757, 17279066, 7479738

3599. MAR05041
   deoxyguanosine [extracellular] + Na+ [extracellular] -> deoxyguanosine [cytosol] + Na+ [cytosol]
   Genes: SLC28A2
   Evidence: PMID 12856181, 10772724
   MetaNetX MNXR105435 Closed in the default model.

3600. MAR06366
   deoxyguanosine [cytosol] -> deoxyguanosine [extracellular]
   Genes: SLC29A1 or SLC29A2
   Evidence: PMID 12838422, 12006583, 14747464, 16595656, 17187757, 17279066, 7479738
   MetaNetX MNXR97324 Closed in the default model.

3601. MAR06359
   deoxyguanosine [extracellular] + 2 Na+ [extracellular] -> deoxyguanosine [cytosol] + 2 Na+ [cytosol]
   Genes: SLC28A3
   Evidence: PMID 12856181 Closed in the default model.

3602. MAR04997
   deoxyguanosine [cytosol] -> deoxyguanosine [mitochondria]
   Genes: SLC29A1 or SLC29A2
   Evidence: PMID 12006583, 16595656, 17187757, 3566277
   MetaNetX MNXR97324

3603. MAR05444
   ATP [cytosol] + H2O [cytosol] + S-glutathionyl-2-4-dinitrobenzene [cytosol] -> ADP [cytosol] + H+ [cytosol] + Pi [cytosol] + S-glutathionyl-2-4-dinitrobenzene [extracellular]
   Genes: ABCC5
   MetaNetX MNXR105502

3604. MAR05445
   ATP [cytosol] + H2O [cytosol] + S-glutathionyl-ethacrynic acid [cytosol] -> ADP [cytosol] + H+ [cytosol] + Pi [cytosol] + S-glutathionyl-ethacrynic acid [extracellular]
   Genes: ABCC5
   MetaNetX MNXR105503

3605. MAR05987
   Fe2+ [extracellular] + H+ [extracellular] -> Fe2+ [cytosol] + H+ [cytosol]
   Genes: SLC11A1 or SLC11A2 or SLC40A1
   Evidence: PMID 14530970
   Rhea 29581, 29579; MetaNetX MNXR99505

3606. MAR09197
   Fe2+ [cytosol] -> Fe2+ [extracellular]
   Genes: SLC40A1
   Rhea 28487, 28486

3607. MAR05420
   Fe2+ [cytosol] -> Fe2+ [mitochondria]
   Genes: SLC25A37 or SLC25A28
   MetaNetX MNXR99501

3608. Transport of Iron (Fe2+), Mitochondrial
   Fe2+ [cytosol] + H+ [inner mitochondria] -> Fe2+ [mitochondria] + H+ [mitochondria]
   Evidence: PMID 10383398, 12755454
   MetaNetX MNXR99501 Closed in the default model.

3609. MAR05989
   H+ [extracellular] + zinc [extracellular] -> H+ [cytosol] + zinc [cytosol]
   Genes: SLC7A6 or SLC39A14 or SLC11A2 or SLC39A8 or SLC39A5 or SLC39A6 or SLC39A3 or SLC39A1 or SLC39A4 or SLC39A2 or SLC39A10
   Evidence: PMID 14530970
   MetaNetX MNXR105981 Closed in the default model.

3610. MAR06370
   zinc [cytosol] -> zinc [extracellular]
   Genes: SLC30A1
   Evidence: PMID 12748859
   MetaNetX MNXR105280 Closed in the default model.

3611. MAR06059
   H+ [extracellular] + thiamin [extracellular] -> H+ [cytosol] + thiamin [cytosol]
   Genes: SLC19A2 or SLC19A3
   Evidence: PMID 14770311
   MetaNetX MNXR104829 Closed in the default model.

3612. Transport of Thiamine
   ATP [cytosol] + H2O [cytosol] + thiamin [cytosol] -> ADP [cytosol] + H+ [cytosol] + Pi [cytosol] + thiamin [extracellular]
   Evidence: PMID 10964259, 8254515
   MetaNetX MNXR104816 Closed in the default model.

3613. Thiamine Transprot (Passive - Red Blood Cell)
   thiamin [extracellular] -> thiamin [cytosol]
   Evidence: PMID 21749716
   MetaNetX MNXR104831 Closed in the default model.

3614. Thiamine Transport in via Proton Antiport
   H+ [cytosol] + thiamin [extracellular] <-> H+ [extracellular] + thiamin [cytosol]
   Genes: SLC19A2 or SLC19A3
   MetaNetX MNXR104829

3615. MAR06185
   HCO3- [cytosol] + prostaglandin D2 [extracellular] + S-glutathionyl-2-4-dinitrobenzene [cytosol] -> HCO3- [extracellular] + prostaglandin D2 [cytosol] + S-glutathionyl-2-4-dinitrobenzene [extracellular]
   Genes: SLCO1B1
   Evidence: PMID 14579113, 11076396
   MetaNetX MNXR106176 Closed in the default model.

3616. MAR06186
   HCO3- [cytosol] + prostaglandin D2 [extracellular] + S-glutathionyl-ethacrynic acid [cytosol] -> HCO3- [extracellular] + prostaglandin D2 [cytosol] + S-glutathionyl-ethacrynic acid [extracellular]
   Genes: SLCO1B1
   Evidence: PMID 14579113, 11076396
   MetaNetX MNXR106177 Closed in the default model.

3617. MAR06200
   HCO3- [cytosol] + prostaglandin F2alpha [extracellular] + S-glutathionyl-2-4-dinitrobenzene [cytosol] -> HCO3- [extracellular] + prostaglandin F2alpha [cytosol] + S-glutathionyl-2-4-dinitrobenzene [extracellular]
   Genes: SLCO1B1
   Evidence: PMID 14579113, 11076396
   MetaNetX MNXR106191 Closed in the default model.

3618. MAR06201
   HCO3- [cytosol] + prostaglandin F2alpha [extracellular] + S-glutathionyl-ethacrynic acid [cytosol] -> HCO3- [extracellular] + prostaglandin F2alpha [cytosol] + S-glutathionyl-ethacrynic acid [extracellular]
   Genes: SLCO1B1
   Evidence: PMID 14579113, 11076396
   MetaNetX MNXR106192 Closed in the default model.

3619. MAR06354
   deoxyinosine [extracellular] + Na+ [extracellular] -> deoxyinosine [cytosol] + Na+ [cytosol]
   Genes: SLC28A2 or SLC28A3
   Evidence: PMID 12856181, 10772724
   MetaNetX MNXR106296 Closed in the default model.

3620. MAR06369
   deoxyinosine [cytosol] -> deoxyinosine [extracellular]
   Genes: SLC29A1 or SLC29A2
   Evidence: PMID 12838422, 12006583, 14747464, 16595656, 17187757, 17279066, 7479738
   MetaNetX MNXR97466 Closed in the default model.

3621. MAR06365
   deoxyinosine [extracellular] + 2 Na+ [extracellular] -> deoxyinosine [cytosol] + 2 Na+ [cytosol]
   Genes: SLC28A3
   Evidence: PMID 12856181

3622. MAR06991
   nitrite [cytosol] <-> nitrite [extracellular]
   Rhea 28986, 28983

3623. Nitrite Dioxide Transport, Assumed Diffusion
   H+ [extracellular] + nitrite [extracellular] -> H+ [cytosol] + nitrite [cytosol]
   Rhea 28982, 28979; MetaNetX MNXR101984 Closed in the default model.

3624. MAR07629, EC 3.6.3.8
   ATP [cytosol] + 2 Ca2+ [cytosol] + H2O [cytosol] -> ADP [cytosol] + 2 Ca2+ [extracellular] + H+ [cytosol] + Pi [cytosol]
   Genes: ATP2C1 or ATP2B4 or ATP2C2 or ATP2B3 or ATP2B1 or ATP2A3 or ATP2B2 or ATP2A2 or ATP2A1
   MetaNetX MNXR96438 Closed in the default model.

3625. Na+/Ca2+-NH4+ Antiport
   Ca2+ [extracellular] + 4 Na+ [cytosol] + NH4+ [extracellular] -> Ca2+ [cytosol] + 4 Na+ [extracellular] + NH4+ [cytosol]
   Genes: SLC24A1 or SLC24A2
   Evidence: PMID 10484410, 10662833, 11294880, 12379639, 14770312, 9478004
   MetaNetX MNXR101921 Closed in the default model.

3626. MAR07630
   Ca2+ [cytosol] + 3 Na+ [extracellular] -> Ca2+ [extracellular] + 3 Na+ [cytosol]
   Genes: SLC8A3 or SLC8A2 or SLC8A1
   MetaNetX MNXR96461 Closed in the default model.

3627. Calcium (Ca+2) Transport via Diffusion (Extracellular to Cytosol)
   Ca2+ [extracellular] -> Ca2+ [cytosol]
   Evidence: PMID 21749716
   MetaNetX MNXR96436 Closed in the default model.

3628. MAR07631
   Ca2+ [cytosol] + K+ [cytosol] + 4 Na+ [extracellular] -> Ca2+ [extracellular] + K+ [extracellular] + 4 Na+ [cytosol]
   Genes: SLC24A1 or SLC24A4 or SLC24A2 or SLC24A3 or SLC24A5
   MetaNetX MNXR101920 Closed in the default model.

3629. MAR07632
   Ca2+ [cytosol] + 4 Na+ [extracellular] + NH3 [cytosol] -> Ca2+ [extracellular] + 4 Na+ [cytosol] + NH3 [extracellular]
   Genes: SLC24A1 or SLC24A2
   MetaNetX MNXR101921 Closed in the default model.

3630. Ca ATPase, EC 3.6.3.6
   ATP [cytosol] + Ca2+ [cytosol] + H2O [cytosol] -> ADP [cytosol] + Ca2+ [extracellular] + H+ [extracellular] + Pi [cytosol]
   Genes: ATP2B4 or ATP2B3 or ATP2B1 or ATP2B2
   Evidence: PMID 7876199, 8396145
   MetaNetX MNXR96438 Closed in the default model.

3631. Transport of Homocarnosine
   Ca2+ [cytosol] + H+ [extracellular] + homocarnosine [cytosol] -> Ca2+ [extracellular] + H+ [cytosol] + homocarnosine [extracellular]
   Evidence: PMID 24514908 Closed in the default model.

3632. MAR07639
   D-aspartate [extracellular] + H+ [extracellular] + K+ [cytosol] + 3 Na+ [extracellular] -> D-aspartate [cytosol] + H+ [cytosol] + K+ [extracellular] + 3 Na+ [cytosol]
   Genes: SLC1A3 or SLC1A6 or SLC1A1 or SLC1A2 or SLC1A7
   MetaNetX MNXR96082 Closed in the default model.

3633. MAR07640
   D-aspartate [cytosol] <-> D-aspartate [peroxisome]
   MetaNetX MNXR96081

3634. D-Aspartate Transport, Extracellular
   D-aspartate [cytosol] <-> D-aspartate [extracellular]
   MetaNetX MNXR96081

3635. MAR07650
   ATP [cytosol] + estradiol-17beta 3-glucuronide [cytosol] + H2O [cytosol] -> ADP [cytosol] + estradiol-17beta 3-glucuronide [extracellular] + H+ [cytosol] + Pi [cytosol]
   Genes: ABCC4
   MetaNetX MNXR97953

3636. MAR07651
   estradiol-17beta 3-glucuronide [extracellular] + HCO3- [cytosol] -> estradiol-17beta 3-glucuronide [cytosol] + HCO3- [extracellular]
   Genes: SLCO1A2 or SLCO4A1 or SLCO1B3 or SLCO1B1 or SLCO1C1
   MetaNetX MNXR97952 Closed in the default model.

3637. MAR07649
   estradiol-17beta 3-glucuronide [cytosol] <-> estradiol-17beta 3-glucuronide [endoplasmic reticulum]
   Genes: SLCO1A2 or SLCO4A1 or SLCO1B3 or SLCO1B1 or SLCO1C1
   MetaNetX MNXR97954

3638. 17Beta-Estradiol 3-Glucosiduronic Acid Transport by ABCa8
   ATP [cytosol] + estradiol-17beta 3-glucuronide [extracellular] + H2O [cytosol] -> ADP [cytosol] + estradiol-17beta 3-glucuronide [cytosol] + H+ [cytosol] + Pi [cytosol]
   Genes: ABCA8 Closed in the default model.

3639. MAR07666
   biotin [extracellular] + H+ [extracellular] -> biotin [cytosol] + H+ [cytosol]
   Genes: SLC16A1
   MetaNetX MNXR96334

3640. MAR07665
   biotin [cytosol] <-> biotin [nucleus]
   Rhea 28461, 28458; MetaNetX MNXR96333

3641. Release of Biotin Across the Basolatral Membrane
   biotin [cytosol] -> biotin [extracellular]
   Evidence: PMID 1953660, 21749321
   Rhea 28459, 28458; MetaNetX MNXR96333

3642. MAR07667
   ATP [cytosol] + biotin [extracellular] + H2O [cytosol] + 2 Na+ [extracellular] -> ADP [cytosol] + biotin [cytosol] + H+ [cytosol] + 2 Na+ [cytosol] + Pi [cytosol]
   Genes: SLC5A6
   MetaNetX MNXR96336

3643. MAR09609
   biotin [extracellular] + 2 Na+ [extracellular] -> biotin [cytosol] + 2 Na+ [cytosol]
   Genes: SLC5A6

3644. Biotin Transport via Sodium Symport
   ATP [cytosol] + biotin [extracellular] + H2O [cytosol] + Na+ [extracellular] -> ADP [cytosol] + biotin [cytosol] + H+ [cytosol] + Na+ [cytosol] + Pi [cytosol]
   Genes: SLC5A6
   Evidence: PMID 10329687, 10334869, 12646417, 15561972, 9516450
   MetaNetX MNXR96336

3645. Biotin Uptake (Antiport)
   biotin [extracellular] + H+ [cytosol] -> biotin [cytosol] + H+ [extracellular]
   Genes: SLC19A3
   Evidence: PMID 14770311, 15623830
   MetaNetX MNXR96337 Closed in the default model.

3646. MAR08015
   vitamin D3 [cytosol] -> vitamin D3 [extracellular]
   MetaNetX MNXR105203

3647. MAR08076
   2 HCO3- [cytosol] + Na+ [cytosol] -> 2 HCO3- [extracellular] + Na+ [extracellular]
   Genes: SLC4A7 or SLC4A4 or SLC4A9 or SLC4A5
   MetaNetX MNXR94798 Closed in the default model.

3648. MAR08077
   3 HCO3- [cytosol] + Na+ [cytosol] -> 3 HCO3- [extracellular] + Na+ [extracellular]
   Genes: SLC4A7 or SLC4A4 or SLC4A9 or SLC4A5
   MetaNetX MNXR94894 Closed in the default model.

3649. MAR08364
   acetone [extracellular] + H+ [extracellular] -> acetone [cytosol] + H+ [cytosol]
   Genes: SLC16A7 or SLC16A3 or SLC16A1
   MetaNetX MNXR95230

3650. MAR08365
   acetone [cytosol] + H+ [inner mitochondria] -> acetone [mitochondria] + H+ [mitochondria]
   Genes: SLC16A1
   MetaNetX MNXR95230

3651. Free Diffusion
   acetone [mitochondria] -> acetone [extracellular]
   Evidence: PMID 4358819

3652. MAR08635
   bilirubin [extracellular] + HCO3- [cytosol] -> bilirubin [cytosol] + HCO3- [extracellular]
   Genes: SLCO1B1
   MetaNetX MNXR96261 Closed in the default model.

3653. MAR08922
   2 ATP [cytosol] + 2 H2O [cytosol] + 3 L-metanephrine [cytosol] -> 2 ADP [cytosol] + 2 H+ [cytosol] + 3 L-metanephrine [extracellular] + 2 Pi [cytosol]
   MetaNetX MNXR101465

3654. Transport of Metanephrine
   L-metanephrine [extracellular] -> L-metanephrine [cytosol]
   Evidence: PMID 24870542 Closed in the default model.

3655. Metanephrine Secretion via Secretory Vesicle (ATP Driven), EC 1.1.1.37
   ATP [cytosol] + H2O [cytosol] + L-metanephrine [cytosol] -> ADP [cytosol] + H+ [cytosol] + L-metanephrine [extracellular] + Pi [cytosol]
   MetaNetX MNXR101465 Closed in the default model.

3656. MAR08923
   ATP [cytosol] + H2O [cytosol] + phylloquinone [extracellular] -> ADP [cytosol] + H+ [cytosol] + phylloquinone [cytosol] + Pi [cytosol]
   MetaNetX MNXR102652 Closed in the default model.

3657. Transport of Vitamin K into Lymph
   phylloquinone [cytosol] -> phylloquinone [extracellular]
   Evidence: PMID 18841274
   MetaNetX MNXR105205 Closed in the default model.

3658. MAR08929
   D-proline [extracellular] + H+ [extracellular] -> D-proline [cytosol] + H+ [cytosol]
   Genes: SLC36A1
   MetaNetX MNXR103188 Closed in the default model.

3659. D-Proline Transport, Extracellular
   D-proline [cytosol] -> D-proline [extracellular]
   MetaNetX MNXR103209 Closed in the default model.

3660. MAR08932
   HCO3- [cytosol] + prostaglandin D2 [extracellular] -> HCO3- [extracellular] + prostaglandin D2 [cytosol]
   Genes: SLCO2A1
   MetaNetX MNXR103198 Closed in the default model.

3661. MAR09178
   etiocholanolone [cytosol] <-> etiocholanolone [extracellular]

3662. MAR09180
   D-ornithine [cytosol] -> D-ornithine [extracellular] Closed in the default model.

3663. Transport of Ornithine, Extracellular Space
   D-ornithine [cytosol] + H+ [extracellular] <-> D-ornithine [extracellular] + H+ [cytosol]
   Evidence: PMID 12807890

3664. MAR09195
   creatinine [cytosol] <-> creatinine [extracellular]
   Genes: SLC22A2

3665. MAR09619
   creatinine [extracellular] + H+ [extracellular] -> creatinine [cytosol] + H+ [cytosol]
   Genes: SLC47A1 or SLC47A2 Closed in the default model.

3666. MAR09649
   coproporphyrin I [cytosol] <-> coproporphyrin I [extracellular]

3667. Transport by OATP1B Carriers into Extracellular Space
   coproporphyrin I [extracellular] + HCO3- [cytosol] -> coproporphyrin I [cytosol] + HCO3- [extracellular]
   Genes: SLCO1B3 or SLCO1B1
   Evidence: PMID 26383540 Closed in the default model.

3668. Transport by Atb Binding Cassette Transporter ABCc2 into Extracellular Space, EC 3.6.3.44
   ATP [cytosol] + coproporphyrin I [cytosol] + H2O [cytosol] -> ADP [cytosol] + coproporphyrin I [extracellular] + H+ [cytosol] + Pi [cytosol]
   Genes: ABCC2
   Evidence: PMID 19656454 Closed in the default model.

3669. MAR09650
   coproporphyrin III [cytosol] <-> coproporphyrin III [extracellular]

3670. Transport by OATP1B Carriers into Extracellular Space, EC 3.6.3.44
   coproporphyrin III [extracellular] + HCO3- [cytosol] -> coproporphyrin III [cytosol] + HCO3- [extracellular]
   Genes: SLCO1B3 or SLCO1B1 or SLCO2B1
   Evidence: PMID 26383540 Closed in the default model.

3671. Transport by Atb Binding Cassette Transporter ABCc2 into Extracellular Space
   ATP [cytosol] + coproporphyrin III [cytosol] + H2O [cytosol] -> ADP [cytosol] + coproporphyrin III [extracellular] + H+ [cytosol] + Pi [cytosol]
   Genes: ABCC2 or ABCB6
   Evidence: PMID 19656454, 25573285 Closed in the default model.

3672. MAR02116
   vitamin D3 [cytosol] + H+ [inner mitochondria] -> H+ [mitochondria] + vitamin D3 [mitochondria]
   Genes: FOSL1 Closed in the default model.

3673. Vitamin D3 Transport from Mitochondria
   vitamin D3 [mitochondria] -> vitamin D3 [cytosol]
   MetaNetX MNXR105203 Closed in the default model.

3674. Vitamin D3 Transport in Mitochondria
   vitamin D3 [cytosol] -> vitamin D3 [mitochondria]
   MetaNetX MNXR105203 Closed in the default model.

3675. MAR02127
   calcitriol [cytosol] <-> calcitriol [mitochondria]

3676. MAR02141, EC 1.14.13.126
   calcitriol + H+ + NADPH + O2 -> calcitetrol + H2O + NADP+  (mitochondria)
   Genes: CYP24A1
   KEGG R09515

3677. MAR04743
   5-aminolevulinate [cytosol] -> 5-aminolevulinate [mitochondria]
   Rhea 64819, 64816; MetaNetX MNXR95062 Closed in the default model.

3678. MAR06332
   ATP [mitochondria] + dADP [cytosol] -> ATP [cytosol] + dADP [mitochondria]
   Genes: SLC25A19
   Evidence: PMID 14598172
   MetaNetX MNXR97631

3679. MAR07804
   dADP [mitochondria] + dCDP [cytosol] <-> dADP [cytosol] + dCDP [mitochondria]
   Genes: SLC25A19
   MetaNetX MNXR97628

3680. MAR06335
   ADP [mitochondria] + dADP [cytosol] -> ADP [cytosol] + dADP [mitochondria]
   Genes: SLC25A19
   Evidence: PMID 14598172
   MetaNetX MNXR97630

3681. MAR07806
   dADP [mitochondria] + dGDP [cytosol] <-> dADP [cytosol] + dGDP [mitochondria]
   Genes: SLC25A19
   MetaNetX MNXR97629

3682. MAR07812
   dADP [cytosol] + dUDP [mitochondria] <-> dADP [mitochondria] + dUDP [cytosol]
   Genes: SLC25A19
   MetaNetX MNXR97634

3683. MAR07820
   dADP [cytosol] + dTDP [mitochondria] <-> dADP [mitochondria] + dTDP [cytosol]
   Genes: SLC25A19
   MetaNetX MNXR97642

3684. MAR07831
   dADP [mitochondria] + dUTP [cytosol] -> dADP [cytosol] + dUTP [mitochondria]
   Genes: SLC25A19
   MetaNetX MNXR97653

3685. MAR07838
   dADP [mitochondria] + dTTP [cytosol] -> dADP [cytosol] + dTTP [mitochondria]
   Genes: SLC25A19
   MetaNetX MNXR97662

3686. MAR07844
   dADP [mitochondria] + dCTP [cytosol] -> dADP [cytosol] + dCTP [mitochondria]
   Genes: SLC25A19
   MetaNetX MNXR97667

3687. MAR07847
   dADP [mitochondria] + dGTP [cytosol] -> dADP [cytosol] + dGTP [mitochondria]
   Genes: SLC25A19
   MetaNetX MNXR97672

3688. MAR07854
   dADP [mitochondria] + dATP [cytosol] -> dADP [cytosol] + dATP [mitochondria]
   Genes: SLC25A19
   MetaNetX MNXR97175

3689. MAR07808
   dTDP [cytosol] + dUDP [mitochondria] <-> dTDP [mitochondria] + dUDP [cytosol]
   Genes: SLC25A19
   MetaNetX MNXR97632

3690. MAR07818
   dGDP [cytosol] + dTDP [mitochondria] <-> dGDP [mitochondria] + dTDP [cytosol]
   Genes: SLC25A19
   MetaNetX MNXR97641

3691. MAR07810
   dGDP [cytosol] + dUDP [mitochondria] <-> dGDP [mitochondria] + dUDP [cytosol]
   Genes: SLC25A19
   MetaNetX MNXR97633

3692. MAR07824
   dCDP [mitochondria] + dGDP [cytosol] <-> dCDP [cytosol] + dGDP [mitochondria]
   Genes: SLC25A19
   MetaNetX MNXR97644

3693. MAR07814
   dCDP [cytosol] + dUDP [mitochondria] <-> dCDP [mitochondria] + dUDP [cytosol]
   Genes: SLC25A19
   MetaNetX MNXR97635

3694. MAR07822
   dCDP [cytosol] + dTDP [mitochondria] <-> dCDP [mitochondria] + dTDP [cytosol]
   Genes: SLC25A19
   MetaNetX MNXR97643

3695. MAR07830
   dATP [cytosol] + dCDP [mitochondria] -> dATP [mitochondria] + dCDP [cytosol]
   Genes: SLC25A19
   MetaNetX MNXR97652

3696. MAR07825
   ADP [mitochondria] + dCDP [cytosol] -> ADP [cytosol] + dCDP [mitochondria]
   Genes: SLC25A19
   MetaNetX MNXR97646

3697. MAR07832
   dCDP [mitochondria] + dUTP [cytosol] -> dCDP [cytosol] + dUTP [mitochondria]
   Genes: SLC25A19
   MetaNetX MNXR97654

3698. MAR07826
   ATP [mitochondria] + dCDP [cytosol] -> ATP [cytosol] + dCDP [mitochondria]
   Genes: SLC25A19
   MetaNetX MNXR97647

3699. MAR07840
   dCDP [mitochondria] + dTTP [cytosol] -> dCDP [cytosol] + dTTP [mitochondria]
   Genes: SLC25A19
   MetaNetX MNXR97664

3700. MAR07841
   dCDP [mitochondria] + dCTP [cytosol] -> dCDP [cytosol] + dCTP [mitochondria]
   Genes: SLC25A19
   MetaNetX MNXR97204

3701. MAR07852
   dCDP [mitochondria] + dGTP [cytosol] -> dCDP [cytosol] + dGTP [mitochondria]
   Genes: SLC25A19
   MetaNetX MNXR97676

3702. MAR07815
   ATP [mitochondria] + dTDP [cytosol] -> ATP [cytosol] + dTDP [mitochondria]
   Genes: SLC25A19
   MetaNetX MNXR97639

3703. MAR07827
   dTDP [mitochondria] + dUTP [cytosol] -> dTDP [cytosol] + dUTP [mitochondria]
   Genes: SLC25A19
   MetaNetX MNXR97649

3704. MAR07816
   ADP [mitochondria] + dTDP [cytosol] -> ADP [cytosol] + dTDP [mitochondria]
   Genes: SLC25A19
   MetaNetX MNXR97640

3705. MAR07836
   dTDP [mitochondria] + dTTP [cytosol] -> dTDP [cytosol] + dTTP [mitochondria]
   Genes: SLC25A19
   MetaNetX MNXR97660

3706. MAR07856
   dTDP [cytosol] -> dTDP [nucleus]
   MetaNetX MNXR97803 Closed in the default model.

3707. MAR07848
   dATP [cytosol] + dTDP [mitochondria] -> dATP [mitochondria] + dTDP [cytosol]
   Genes: SLC25A19
   MetaNetX MNXR97673

3708. MAR07850
   dGTP [cytosol] + dTDP [mitochondria] -> dGTP [mitochondria] + dTDP [cytosol]
   Genes: SLC25A19
   MetaNetX MNXR97675

3709. MAR06334
   ATP [mitochondria] + dUDP [cytosol] -> ATP [cytosol] + dUDP [mitochondria]
   Genes: SLC25A19
   Evidence: PMID 14598172
   MetaNetX MNXR97637

3710. MAR07828
   dUDP [mitochondria] + dUTP [cytosol] -> dUDP [cytosol] + dUTP [mitochondria]
   Genes: SLC25A19
   MetaNetX MNXR97650

3711. MAR06337
   ADP [mitochondria] + dUDP [cytosol] -> ADP [cytosol] + dUDP [mitochondria]
   Genes: SLC25A19
   Evidence: PMID 14598172
   MetaNetX MNXR97636

3712. MAR07835
   dTTP [cytosol] + dUDP [mitochondria] -> dTTP [mitochondria] + dUDP [cytosol]
   Genes: SLC25A19
   MetaNetX MNXR97659

3713. MAR07858
   dUDP [cytosol] -> dUDP [nucleus]
   MetaNetX MNXR97812 Closed in the default model.

3714. MAR07839
   dATP [cytosol] + dUDP [mitochondria] -> dATP [mitochondria] + dUDP [cytosol]
   Genes: SLC25A19
   MetaNetX MNXR97663

3715. MAR07842
   dCTP [cytosol] + dUDP [mitochondria] -> dCTP [mitochondria] + dUDP [cytosol]
   Genes: SLC25A19
   MetaNetX MNXR97665

3716. MAR07849
   dGTP [cytosol] + dUDP [mitochondria] -> dGTP [mitochondria] + dUDP [cytosol]
   Genes: SLC25A19
   MetaNetX MNXR97674

3717. MAR07829
   dGDP [mitochondria] + dUTP [cytosol] -> dGDP [cytosol] + dUTP [mitochondria]
   Genes: SLC25A19
   MetaNetX MNXR97651

3718. MAR06333
   ATP [mitochondria] + dGDP [cytosol] -> ATP [cytosol] + dGDP [mitochondria]
   Genes: SLC25A19
   Evidence: PMID 14598172
   MetaNetX MNXR97648

3719. MAR07837
   dGDP [mitochondria] + dTTP [cytosol] -> dGDP [cytosol] + dTTP [mitochondria]
   Genes: SLC25A19
   MetaNetX MNXR97661

3720. MAR06336
   ADP [mitochondria] + dGDP [cytosol] -> ADP [cytosol] + dGDP [mitochondria]
   Genes: SLC25A19
   Evidence: PMID 14598172
   MetaNetX MNXR106294

3721. MAR07843
   dCTP [cytosol] + dGDP [mitochondria] -> dCTP [mitochondria] + dGDP [cytosol]
   Genes: SLC25A19
   MetaNetX MNXR97666

3722. MAR07851
   dGDP [mitochondria] + dGTP [cytosol] -> dGDP [cytosol] + dGTP [mitochondria]
   Genes: SLC25A19
   MetaNetX MNXR97327

3723. MAR07853
   dATP [cytosol] + dGDP [mitochondria] -> dATP [mitochondria] + dGDP [cytosol]
   Genes: SLC25A19
   MetaNetX MNXR97677

3724. MAR09179
   D-ornithine [cytosol] <-> D-ornithine [peroxisome]

3725. Transport of Ornithine, Peroxisomal
   D-ornithine [peroxisome] + H+ [cytosol] -> D-ornithine [cytosol] + H+ [peroxisome]
   Evidence: PMID 12807890 Closed in the default model.

3726. MAR05424
   N-acetylneuraminate [cytosol] <-> N-acetylneuraminate [nucleus]
   Rhea 28994, 28991; MetaNetX MNXR95292

3727. MAR08828
   PI pool [cytosol] -> PI pool [nucleus]
   MetaNetX MNXR102336 Closed in the default model.

3728. MAR08894
   GMP [cytosol] -> GMP [nucleus]
   MetaNetX MNXR100386 Closed in the default model.

3729. MAR07196
   H+ [cytosol] + N-acetylneuraminate [cytosol] <-> H+ [lysosome] + N-acetylneuraminate [lysosome]
   Genes: SLC17A5
   Rhea 28990, 28987; MetaNetX MNXR95291

3730. MAR07727
   GMP [cytosol] -> GMP [lysosome] Closed in the default model.

3731. MAR07331
   GMP [cytosol] <-> GMP [Golgi apparatus]
   MetaNetX MNXR100386

3732. MAR07733
   GDP-L-fucose [cytosol] + GMP [Golgi apparatus] <-> GDP-L-fucose [Golgi apparatus] + GMP [cytosol]
   Genes: SLC35C1
   MetaNetX MNXR100089

3733. MAR01672
   7alpha-hydroxycholest-4-en-3-one [cytosol] <-> 7alpha-hydroxycholest-4-en-3-one [endoplasmic reticulum]
   Evidence: PMID 12543708
   MetaNetX MNXR105234

3734. Active Transport
   7alpha-hydroxycholest-4-en-3-one [endoplasmic reticulum] + ATP [endoplasmic reticulum] + H2O [endoplasmic reticulum] -> 7alpha-hydroxycholest-4-en-3-one [cytosol] + ADP [endoplasmic reticulum] + H+ [endoplasmic reticulum] + Pi [endoplasmic reticulum]
   Evidence: PMID 12543708
   MetaNetX MNXR105427 Closed in the default model.

3735. Transport of 7Alpha-Hydroxycholest-4-En-3-One, Active Transport
   7alpha-hydroxycholest-4-en-3-one [cytosol] + ATP [cytosol] + H2O [cytosol] -> ADP [cytosol] + H+ [cytosol] + Pi [cytosol] + 7alpha-hydroxycholest-4-en-3-one [extracellular]
   Genes: ABCB11 or ABCC3 or ABCC11
   Evidence: PMID 19498215 Closed in the default model.

3736. Transport of 7Alpha-Hydroxycholest-4-En-3-One, Sodium Symport
   7alpha-hydroxycholest-4-en-3-one [cytosol] + Na+ [cytosol] -> Na+ [extracellular] + 7alpha-hydroxycholest-4-en-3-one [extracellular]
   Genes: SLC10A1
   Evidence: PMID 19498215 Closed in the default model.

3737. MAR05203
   apoB100 [cytosol] -> apoB100 [endoplasmic reticulum]
   Evidence: PMID 12006608 Closed in the default model.

3738. MAR05211
   apoE [cytosol] -> apoE [endoplasmic reticulum]
   Evidence: PMID 12006608 Closed in the default model.

3739. MAR09177
   etiocholanolone [cytosol] <-> etiocholanolone [endoplasmic reticulum]

3740. Transport of 3Alpha-Hydroxy-5Beta-Androstan-17-One, Endoplasmatic Reticulum
   ATP [cytosol] + etiocholanolone [endoplasmic reticulum] + H2O [cytosol] -> ADP [cytosol] + etiocholanolone [cytosol] + H+ [cytosol] + Pi [cytosol]
   Evidence: PMID 15290871 Closed in the default model.

3741. Transport of 3Alpha-Hydroxy-5Beta-Androstan-17-One, Extracellular
   ATP [cytosol] + etiocholanolone [cytosol] + H2O [cytosol] -> ADP [cytosol] + etiocholanolone [extracellular] + H+ [cytosol] + Pi [cytosol]
   Genes: ABCB1
   Evidence: PMID 15290871

3742. Transport of Pristanoyl Coenzyme A, Peroxisomal
   Pristanoyl Coenzyme A [peroxisome] <-> Pristanoyl Coenzyme A [cytosol]
   MetaNetX MNXR103184

3743. Transport of Pristanoylcoa from Cytosol to Peroxisomes.
   ATP [cytosol] + H2O [cytosol] + Pristanoyl Coenzyme A [cytosol] -> ADP [cytosol] + H+ [cytosol] + Pi [cytosol] + Pristanoyl Coenzyme A [peroxisome]
   Genes: ABCD3
   Evidence: PMID 11356164
   MetaNetX MNXR103183

3744. Phosphatidylserine Flippase
   ATP [cytosol] + H2O [cytosol] + PS-LD pool [extracellular] -> ADP [cytosol] + H+ [cytosol] + Pi [cytosol] + PS-LD pool [cytosol]
   Genes: ATP8A1 or ATP10A
   Evidence: PMID 10198212, 10856717, 11353404
   MetaNetX MNXR103247 Closed in the default model.

3745. Phosphatidylserine Flippase
   ATP [cytosol] + H2O [cytosol] + PS-LD pool [cytosol] -> ADP [cytosol] + H+ [cytosol] + Pi [cytosol] + PS-LD pool [mitochondria]
   Genes: ATP8A1 or ATP10A
   Evidence: PMID 10198212, 10856717, 11353404
   MetaNetX MNXR103249

3746. Transport of Phosphatidylserine, EC 2.7.8.8
   PS-LD pool [extracellular] <-> PS-LD pool [cytosol]
   MetaNetX MNXR103316

3747. Phosphatidylserine Transport by ABCa1
   ATP [cytosol] + H2O [cytosol] + PS-LD pool [cytosol] -> ADP [cytosol] + H+ [cytosol] + Pi [cytosol] + PS-LD pool [extracellular]
   Genes: ABCA1 Closed in the default model.

3748. Cholesterol Ester Transporter
   cholesterol-ester pool [extracellular] -> cholesterol-ester pool [cytosol]
   Evidence: PMID 12840657
   MetaNetX MNXR105236 Closed in the default model.

3749. Transport of Cholesterol Ester
   cholesterol-ester pool [cytosol] -> cholesterol-ester pool [extracellular]

3750. Free Diffusion
   HCO3- [cytosol] -> HCO3- [mitochondria]
   Evidence: PMID 911815
   Rhea 28698, 28695; MetaNetX MNXR100484 Closed in the default model.

3751. Release of B12 by SIMPle Diffusion
   cobamide-coenzyme [cytosol] -> cobamide-coenzyme [extracellular]
   MetaNetX MNXR96480 Closed in the default model.

3752. Transport of Adenosylcobalamin into the Intestine
   cobamide-coenzyme [extracellular] -> cobamide-coenzyme [cytosol]
   Genes: CUBN and CBLIF and AMN
   Evidence: PMID 19832808 Closed in the default model.

3753. Transport of Glycylproline by the Apical Pept1 Amino Acid Transporters
   H+ [extracellular] + Glycylproline [extracellular] -> H+ [cytosol] + Glycylproline [cytosol]
   Genes: SLC15A1
   Evidence: PMID 7858848, 14965252, 14977407, 10330047
   MetaNetX MNXR100359 Closed in the default model.

3754. Transport of Glycylproline
   Glycylproline [cytosol] <-> Glycylproline [extracellular]
   Evidence: PMID 24870542

3755. Transport of Leucylleucine by the Apical Pept1 Amino Acid Transporters
   H+ [extracellular] + Leucylleucine [extracellular] -> H+ [cytosol] + Leucylleucine [cytosol]
   Genes: SLC15A1
   Evidence: PMID 7858848, 14965252, 14977407, 10330047
   MetaNetX MNXR101051 Closed in the default model.

3756. Transport of Leucylleucine, Reversible
   Leucylleucine [cytosol] <-> Leucylleucine [extracellular]
   Evidence: PMID 24870542

3757. Transport of Prolylglycine by the Apical Pept1 Amino Acid Transporters
   H+ [extracellular] + L-Prolinylglycine [extracellular] -> H+ [cytosol] + L-Prolinylglycine [cytosol]
   Genes: SLC15A1
   Evidence: PMID 7858848, 14965252, 14977407, 10330047
   MetaNetX MNXR103189 Closed in the default model.

3758. Transport of Prolylglycine
   L-Prolinylglycine [cytosol] <-> L-Prolinylglycine [extracellular]
   Evidence: PMID 24870542

3759. Vitamin Transport by ABCa4
   ATP [cytosol] + H2O [cytosol] + retinal [extracellular] -> ADP [cytosol] + H+ [cytosol] + Pi [cytosol] + retinal [cytosol]
   Genes: ABCA4 Closed in the default model.

3760. Transport of Retinal
   retinal [cytosol] <-> retinal [extracellular]
   Evidence: PMID 24870542

3761. Transport of O-Propanoylcarnitine
   Na+ [cytosol] + O-propanoylcarnitine [cytosol] -> Na+ [extracellular] + O-propanoylcarnitine [extracellular]
   Genes: SLC22A5

3762. Transport of O-Propanoylcarnitine
   O-propanoylcarnitine [extracellular] -> O-propanoylcarnitine [cytosol] Closed in the default model.

3763. Transport of O-Propanoylcarnitine, Sodium Symport
   O-propanoylcarnitine [cytosol] -> O-propanoylcarnitine [extracellular] Closed in the default model.

3764. Transport of 6Z,9Z-Octadecadienoylcarnitine
   (6Z,9Z)-octadecadienoylcarnitine [cytosol] + Na+ [cytosol] -> Na+ [extracellular] + (6Z,9Z)-octadecadienoylcarnitine [extracellular]
   Genes: SLC22A5 Closed in the default model.

3765. Transport of 6Z,9Z-Octadecadienoylcarnitine
   (6Z,9Z)-octadecadienoylcarnitine [extracellular] -> (6Z,9Z)-octadecadienoylcarnitine [cytosol] Closed in the default model.

3766. Transport of L-Oleoylcarnitine
   Na+ [cytosol] + octadecenoylcarnitine(5) [cytosol] -> Na+ [extracellular] + octadecenoylcarnitine(5) [extracellular]
   Genes: SLC22A5 Closed in the default model.

3767. Transport of L-Oleoylcarnitine
   octadecenoylcarnitine(5) [extracellular] <-> octadecenoylcarnitine(5) [cytosol]

3768. Transport of O-Octadecanoyl-R-Carnitine
   Na+ [cytosol] + stearoylcarnitine [cytosol] -> Na+ [extracellular] + stearoylcarnitine [extracellular]
   Genes: SLC22A5 Closed in the default model.

3769. Transport of O-Octadecanoyl-R-Carnitine
   stearoylcarnitine [extracellular] <-> stearoylcarnitine [cytosol]

3770. Transport of Palmitoleoyl-Carnitine
   Na+ [cytosol] + palmitoleoyl-carnitine [cytosol] -> Na+ [extracellular] + palmitoleoyl-carnitine [extracellular]
   Genes: SLC22A5 Closed in the default model.

3771. Transport of Palmitoleoyl-Carnitine
   palmitoleoyl-carnitine [extracellular] <-> palmitoleoyl-carnitine [cytosol]

3772. Transport of Elaidic Carnitine, Sodium Symport, EC 3.1.1.4
   (9E)-octadecenoylcarnitine [cytosol] + Na+ [cytosol] -> Na+ [extracellular] + (9E)-octadecenoylcarnitine [extracellular] Closed in the default model.

3773. Transport of Elaidic Carnitine
   (9E)-octadecenoylcarnitine [extracellular] -> (9E)-octadecenoylcarnitine [cytosol] Closed in the default model.

3774. Transport of Elaidic Carnitine by Diffusion
   (9E)-octadecenoylcarnitine [cytosol] -> (9E)-octadecenoylcarnitine [extracellular] Closed in the default model.

3775. Transport of Tetradecanoyl Carnitine, Sodium Symport, EC 3.1.1.4
   Na+ [cytosol] + tetradecenoylcarnitine(5) [cytosol] -> Na+ [extracellular] + tetradecenoylcarnitine(5) [extracellular] Closed in the default model.

3776. Transport of Tetradecanoyl Carnitine
   tetradecenoylcarnitine(5) [extracellular] <-> tetradecenoylcarnitine(5) [cytosol]

3777. Transport of 12-Hydroperoxyeicosa-5, 8, 10, 14-Tetraenoate, by FATP, EC 3.1.1.4
   12(S)-HPETE [cytosol] + ATP [cytosol] + H2O [cytosol] -> 12(S)-HPETE [extracellular] + ADP [cytosol] + H+ [cytosol] + Pi [cytosol]
   Evidence: PMID 9831619, 5555776, 23104810 Closed in the default model.

3778. Transport of 12-Hydroperoxyeicosa-5, 8, 10, 14-Tetraenoate, by Diffusion
   12(S)-HPETE [extracellular] -> 12(S)-HPETE [cytosol]
   Evidence: PMID 17494091, 17164132, 8593700

3779. Transport of 15(S)-HPETE, Active Transport, EC 3.1.1.4
   15(S)-HPETE [cytosol] + ATP [cytosol] + H2O [cytosol] -> ADP [cytosol] + H+ [cytosol] + Pi [cytosol] + 15(S)-HPETE [extracellular]
   Evidence: PMID 23104810 Closed in the default model.

3780. Transport of 15(S)-HPETE, Diffusion
   15(S)-HPETE [extracellular] -> 15(S)-HPETE [cytosol]
   Evidence: PMID 17494091, 17164132, 8593700

3781. Transport of 5-Amino-4-Oxopentanoate, Proton Symport, EC 3.1.1.4
   5-aminolevulinate [cytosol] + 2 H+ [cytosol] -> 2 H+ [extracellular] + 5-aminolevulinate [extracellular]
   Evidence: PMID 11752223 Closed in the default model.

3782. 5-Aminolevulinate Transport in via Proton Symport
   H+ [extracellular] + 5-aminolevulinate [extracellular] -> 5-aminolevulinate [cytosol] + H+ [cytosol]
   Evidence: PMID 21749716
   MetaNetX MNXR95061

3783. Transport of 11, 12-EET, FATP
   11,12-EET [cytosol] + ATP [cytosol] + H2O [cytosol] -> ADP [cytosol] + H+ [cytosol] + Pi [cytosol] + 11,12-EET [extracellular]
   Evidence: PMID 23104810 Closed in the default model.

3784. Transport of 11, 12-EET, Diffusion
   11,12-EET [extracellular] -> 11,12-EET [cytosol]
   Evidence: PMID 17494091, 17164132, 8593700

3785. Transport of 14, 15-EET, Active Transport
   14,15-EET [cytosol] + ATP [cytosol] + H2O [cytosol] -> ADP [cytosol] + H+ [cytosol] + Pi [cytosol] + 14,15-EET [extracellular]
   Evidence: PMID 9831619, 5555776, 23104810 Closed in the default model.

3786. Transport of 14, 15-EET, Diffusion
   14,15-EET [extracellular] -> 14,15-EET [cytosol]
   Evidence: PMID 17494091, 17164132, 8593700

3787. Transport of 12S-HHT, FATP
   12(S)-HHT [cytosol] + ATP [cytosol] + H2O [cytosol] -> ADP [cytosol] + H+ [cytosol] + Pi [cytosol] + 12(S)-HHT [extracellular]
   Evidence: PMID 24653705, 9831619, 5555776, 23104810 Closed in the default model.

3788. Transport of 12S-HHT by Diffusion
   12(S)-HHT [extracellular] -> 12(S)-HHT [cytosol]
   Evidence: PMID 17494091, 17164132, 8593700

3789. Transport of 15-Hydroxy- (8Z, 11Z, 13E)-Eicosatrienoate, Active Transport
   15(S)-HETrE [cytosol] + ATP [cytosol] + H2O [cytosol] -> ADP [cytosol] + H+ [cytosol] + Pi [cytosol] + 15(S)-HETrE [extracellular]
   Evidence: PMID 24653705, 9831619, 5555776, 23104810

3790. Transport of 15-Hydroxy- (8Z, 11Z, 13E)-Eicosatrienoate, Active
   ATP [cytosol] + H2O [cytosol] + 15(S)-HETrE [extracellular] -> 15(S)-HETrE [cytosol] + ADP [cytosol] + H+ [cytosol] + Pi [cytosol]
   Genes: SLC27A5 or SLC27A6 or SLC27A1 or SLC27A2 or SLC27A3 or SLC27A4
   Evidence: PMID 16868315, 17901542, 16357361, 17495600 Closed in the default model.

3791. Transport of 15(S)-HEPE, Active Transport
   15(S)-HEPE [cytosol] + ATP [cytosol] + H2O [cytosol] -> ADP [cytosol] + H+ [cytosol] + Pi [cytosol] + 15(S)-HEPE [extracellular]
   Evidence: PMID 24653705, 9831619, 5555776, 23104810 Closed in the default model.

Subsystem: Transport reactions